UDP-N-acetyl-D-galactosamine biosynthesis III in an organism or community that the file does not name
Subsystem of 374_genome (pavan-kumar-s/community_modelling), a genome-scale metabolic model of an organism or community that the file does not name. It holds 6 reactions and 2 genes.

1. D-glucose-6-phosphate aldose-ketose-isomerase (rxn00558_c0), EC 5.3.1.9
   D-glucose-6-phosphate <=> D-fructose-6-phosphate  (cytosol)
   Genes: NODE_2_343048_341384

2. L-glutamine:D-fructose-6-phosphate isomerase (deaminating) (rxn00555_c0), EC 2.6.1.16, 5.3.1.19
   L-Glutamine + D-fructose-6-phosphate <=> L-Glutamate + D-Glucosamine phosphate  (cytosol)
   Genes: NODE_4_127304_125460

3. L-glutamine:D-fructose-6-phosphate isomerase (deaminating) (rxn15064_c0), EC 2.6.1.16, 5.3.1.19
   L-Glutamine + 6-O-phosphonato-beta-D-fructofuranose <=> L-Glutamate + D-Glucosamine phosphate  (cytosol)
   Genes: NODE_4_127304_125460

4. beta-D-Glucose 6-phosphate ketol-isomerase (rxn02380_c0), EC 5.3.1.9
   beta-D-Glucose 6-phosphate <=> D-fructose-6-phosphate  (cytosol)
   Genes: NODE_2_343048_341384

5. alpha-D-Glucose 6-phosphate ketol-isomerase (rxn01977_c0), EC 5.3.1.9
   D-glucose-6-phosphate <=> beta-D-Glucose 6-phosphate  (cytosol)
   Genes: NODE_2_343048_341384

6. alpha-D-Glucose 6-phosphate ketol-isomerase (rxn15364_c0), EC 5.3.1.9
   6-O-phosphonato-alpha-D-glucopyranose <=> 6-O-phosphonato-beta-D-fructofuranose  (cytosol)
   Genes: NODE_2_343048_341384

Genes: NODE_4_127304_125460, NODE_2_343048_341384